One subsystem of SRR9221912.asm1 (Gibbons-Lab/2021_microbiome_course_data), a genome-scale metabolic model of an organism or community that the file does not name: 57 reactions and 4 genes.
The model file names no subsystems; reactions are grouped by the subsystem or pathway that their identifiers have in BiGG, VMH, KEGG or MetaCyc, so a group may be only a fragment of its pathway.

- 4-Aminobutanoate [extracellular space] <=> 4-Aminobutanoate [periplasm]. 4-aminobutyrate transport via diffusion (extracellular to periplasm), no gene assigned.
- Acetoacetate [extracellular space] <=> Acetoacetate [periplasm]. Acetoacetate transport via diffusion (extracellular to periplasm), no gene assigned.
- Adenine [extracellular space] <=> Adenine [periplasm]. Adenine transport via diffusion (extracellular to periplasm), no gene assigned.
- Agmatine [extracellular space] <=> Agmatine [periplasm]. Agmatine transport via diffusion (extracellular to periplasm), no gene assigned.
- L-Alanine [extracellular space] <=> L-Alanine [periplasm]. L-alanine transport via diffusion (extracellular to periplasm), no gene assigned.
- D-Allose [extracellular space] <=> D-Allose [periplasm]. Allose transport via diffusion (extracellular to periplasm), no gene assigned.
- N-Acetyl-D-glucosamine(anhydrous)N-Acetylmuramic acid [extracellular space] <=> N-Acetyl-D-glucosamine(anhydrous)N-Acetylmuramic acid [periplasm]. GlcNAc-anhMurNAc transport via diffusion (extracellular to periplasm), no gene assigned.
- L-Arginine [extracellular space] <=> L-Arginine [periplasm]. L-arginine transport via diffusion (extracellular to periplasm), no gene assigned.
- L-Asparagine [extracellular space] <=> L-Asparagine [periplasm]. L-asparagine transport via diffusion (extracellular to periplasm), no gene assigned.
- Butyrate (n-C4:0) [extracellular space] <=> Butyrate (n-C4:0) [periplasm]. Butyrate transport via diffusion (extracellular to periplasm), no gene assigned.
- Calcium [extracellular space] <=> Calcium [periplasm]. Calcium (Ca+2) transport via diffusion (extracellular to periplasm) (EC 3.6.3.8), no gene assigned.
- Cadmium [extracellular space] <=> Cadmium [periplasm]. Cadmium (Cd+2) transport via diffusion (extracellular to periplasm), no gene assigned.
- Chloramphenicol [extracellular space] <=> Chloramphenicol [periplasm]. Chloramphenicol transport via diffusion (extracellular to periplasm), no gene assigned.
- CO2 [extracellular space] <=> CO2 [periplasm]. CO2 transport via diffusion (extracellular to periplasm), spontaneous (no gene).
- D-Cysteine [extracellular space] <=> D-Cysteine [periplasm]. D-cysteine transport via diffusion (extracellular to periplasm), no gene assigned.
- 1,5-Diaminopentane [extracellular space] <=> 1,5-Diaminopentane [periplasm]. 1,5-Diaminopentane transport via diffusion (extracellular to periplasm), no gene assigned.
- Decanoate (n-C10:0) [extracellular space] <=> Decanoate (n-C10:0) [periplasm]. Decanoate transport via diffusion (extracellular to periplasm), no gene assigned.
- Doxorubicin [extracellular space] <=> Doxorubicin [periplasm]. Doxorubicin transport via diffusion (extracellular to periplasm), no gene assigned.
- Fe2+ [extracellular space] <=> Fe2+ [periplasm]. Iron (II) transport via diffusion (extracellular to periplasm), encoded by k141_12_60.
- Fumarate [extracellular space] <=> Fumarate [periplasm]. Fumarate transport via diffusion (extracellular to periplasm), no gene assigned.
- Fusidic acid [extracellular space] <=> Fusidic acid [periplasm]. Fusidic acid transport via diffusion (extracellular to periplasm), no gene assigned.
- D-Glucuronate [extracellular space] <=> D-Glucuronate [periplasm]. D-glucuronat transport via diffusion (extracellular to periplasm), no gene assigned.
- L-Glutamine [extracellular space] <=> L-Glutamine [periplasm]. L-glutamine transport via diffusion (extracellular to periplasm), no gene assigned.
- Glycine betaine [extracellular space] <=> Glycine betaine [periplasm]. Glycine betaine transport via diffusion (extracellular to periplasm), no gene assigned.
- Glycine [extracellular space] <=> Glycine [periplasm]. Glycine transport via diffusion (extracellular to periplasm), no gene assigned.
- H2O [extracellular space] <=> H2O [periplasm]. H2O transport via diffusion (extracellular to periplasm), spontaneous (no gene).
- Hydrogen [extracellular space] <=> Hydrogen [periplasm]. Hydrogen transport via diffusion (extracellular to periplasm), encoded by k141_13_111 and k141_13_114 and k141_13_115.
- Hexanoate (n-C6:0) [extracellular space] <=> Hexanoate (n-C6:0) [periplasm]. Hexanoate transport via diffusion (extracellular to periplasm), no gene assigned.
- Indole [extracellular space] <=> Indole [periplasm]. Indole transport via diffusion (extracellular to periplasm), no gene assigned.
- L-alanine-L-glutamate [extracellular space] <=> L-alanine-L-glutamate [periplasm]. L-alanyl-L-glutamate transport via diffusion (extracellular to periplasm), no gene assigned.
- D-Malate [extracellular space] <=> D-Malate [periplasm]. D-Malate transport via diffusion (extracellular to periplasm), no gene assigned.
- L-Malate [extracellular space] <=> L-Malate [periplasm]. Malate transport via diffusion (extracellular to periplasm), no gene assigned.
- Methanol [extracellular space] <=> Methanol [periplasm]. Methanol transport via diffusion (extracellular to periplasm), spontaneous (no gene).
- D-Methionine [extracellular space] <=> D-Methionine [periplasm]. D-methionine transport via diffusion (extracellular to periplasm), no gene assigned.
- L-Methionine [extracellular space] <=> L-Methionine [periplasm]. L-methionine transport via diffusion (extracellular to periplasm), no gene assigned.
- Magnesium [extracellular space] <=> Magnesium [periplasm]. Magnesium (Mg+2) transport via diffusion (extracellular to periplasm), no gene assigned.
- Ammonium [extracellular space] <=> Ammonium [periplasm]. Ammonia transport via diffusion (extracellular to periplasm), spontaneous (no gene).
- Nitrate [extracellular space] <=> Nitrate [periplasm]. Nitrate transport via diffusion (extracellular to periplasm), no gene assigned.
- O2 [extracellular space] <=> O2 [periplasm]. Oxygen transport via diffusion (extracellular to periplasm), spontaneous (no gene).
- Octanoate (n-C8:0) [extracellular space] <=> Octanoate (n-C8:0) [periplasm]. Octanoate transport via diffusion (extracellular to periplasm), no gene assigned.
- Ornithine [extracellular space] <=> Ornithine [periplasm]. Ornithine transport via diffusion (extracellular to periplasm), no gene assigned.
- Phenethylamine [extracellular space] <=> Phenethylamine [periplasm]. Phenethylamine transport via diffusion (extracellular to periplasm), no gene assigned.
- (R)-Pantothenate [extracellular space] <=> (R)-Pantothenate [periplasm]. Pantothenate transport via diffusion (extracellular to periplasm), no gene assigned.
- Propionate (n-C3:0) [extracellular space] <=> Propionate (n-C3:0) [periplasm]. Propionate transport via diffusion, no gene assigned.
- L-Prolinylglycine [extracellular space] <=> L-Prolinylglycine [periplasm]. L-Prolinylglycine transport via diffusion (extracellular to periplasm), no gene assigned.
- L-Proline [extracellular space] <=> L-Proline [periplasm]. L-proline transport via diffusion (extracellular to periplasm), no gene assigned.
- Putrescine [extracellular space] <=> Putrescine [periplasm]. Putrescine transport via diffusion (extracellular to periplasm), no gene assigned.
- D-Ribose [extracellular space] <=> D-Ribose [periplasm]. Ribose transport via diffusion (extracellular to periplasm), no gene assigned.
- L-Serine [extracellular space] <=> L-Serine [periplasm]. L-serine transport via diffusion (extracellular to periplasm), no gene assigned.
- Sulfite [extracellular space] <=> Sulfite [periplasm]. Sulfite transport via diffusion (extracellular to periplasm), no gene assigned.
- Sulfate [extracellular space] <=> Sulfate [periplasm]. Sulfate transport via diffusion (extracellular to periplasm), no gene assigned.
- Spermidine [extracellular space] <=> Spermidine [periplasm]. Spermidine transport via diffusion (extracellular to periplasm), no gene assigned.
- L-tartrate [extracellular space] <=> L-tartrate [periplasm]. Tartrate transport via diffusion (extracellular to periplasm), no gene assigned.
- L-Threonine [extracellular space] <=> L-Threonine [periplasm]. L-threonine transport via diffusion (extracellular to periplasm), no gene assigned.
- Tetracycline [extracellular space] <=> Tetracycline [periplasm]. Tetracycline transport via diffusion (extracellular to periplasm), no gene assigned.
- Uracil [extracellular space] <=> Uracil [periplasm]. Uracil transport via diffusion (extracellular to periplasm), no gene assigned.
- Urea [extracellular space] <=> Urea [periplasm]. Urea transport via diffusion (extracellular to periplasm), no gene assigned.

Genes: k141_12_60, k141_13_111, k141_13_114, k141_13_115

Subsystem: Transport, Outer Membrane Porin